Polyketide sugar unit biosynthesis - Mycobacterium tuberculosis KZN 1435
KEGG pathway mtb00523
Organism: Mycobacterium tuberculosis KZN 1435 (Prokaryotes > Bacteria > Actinomycetota > Mycobacterium)
Derived from the reference map by orthology, which does not show that the pathway is active here.
Class: Metabolism > Metabolism of terpenoids and polyketides

dTDP-L-Rha biosynthesis, Glc-1P => dTDP-L-Rha (module M00793, complete in this genome)
(1) D-Glucose 1-phosphate => dTDP-glucose. dTTP + D-Glucose 1-phosphate <=> Diphosphate + dTDP-glucose (R02328, EC 2.7.7.24). Catalysed by glucose-1-phosphate thymidylyltransferase: TBMG_00338.
(2) dTDP-glucose => dTDP-4-oxo-6-deoxy-D-glucose. dTDP-glucose <=> dTDP-4-oxo-6-deoxy-D-glucose + H2O (R06513, EC 4.2.1.46). Catalysed by dTDP-glucose 4,6-dehydratase: TBMG_03512, TBMG_03831.
(3) dTDP-4-oxo-6-deoxy-D-glucose <=> dTDP-4-dehydro-beta-L-rhamnose (R06514, EC 5.1.3.13). Catalysed by dTDP-4-dehydrorhamnose 3,5-epimerase: TBMG_03513.
(4) dTDP-4-dehydro-beta-L-rhamnose => dTDP-L-rhamnose. dTDP-L-rhamnose + NADP+ <=> dTDP-4-dehydro-beta-L-rhamnose + NADPH + H+ (R02777, EC 1.1.1.133). Catalysed by dTDP-4-dehydrorhamnose reductase: TBMG_03314.

Further reactions
* dTDP-6-deoxy-beta-L-talose <=> dTDP-L-rhamnose (R10279, EC 5.1.3.25). Catalysed by dTDP-L-rhamnose 4-epimerase: TBMG_00542.

Modules complete in this genome
* dTDP-L-Rha biosynthesis, Glc-1P => dTDP-L-Rha (M00793)
